Cofactor and Prosthetic Group Biosynthesis in Escherichia coli str. K-12 substr. MG1655
Subsystem of ijo1366_netrxn_irreversible (dmccloskey/SBaaS), a genome-scale metabolic model of Escherichia coli str. K-12 substr. MG1655. It holds 39 reactions and 16 genes.

- Flavin adenine dinucleotide oxidized + Nicotinamide adenine dinucleotide - reduced + H+ → Flavin adenine dinucleotide reduced + Nicotinamide adenine dinucleotide in the cytoplasm. FAD reductase (EC 1.5.1.36, 1.5.1.37, 1.5.1.45), encoded by fre.
- chorismate → Isochorismate in the cytoplasm. isochorismate synthase (EC 5.4.4.2), encoded by menF.
- 3 Fumarate + Uroporphyrinogen III + Isochorismate + Fe2+ + ATP + 6 H+ + O2 + all-trans-Octaprenyl diphosphate + 2-Oxoglutarate → Protoheme + Pyruvate + 8 CO2 + 2-Demethylmenaquinol 8 + 3 Succinate + AMP + 2 Diphosphate + 3 H2O in the cytoplasm. COFACTOR_2, no gene assigned.
- Nicotinamide adenine dinucleotide + Nicotinamide adenine dinucleotide phosphate - reduced + L-Tyrosine + 3 L-seryl-AMP + Uroporphyrinogen III + 4 S-Adenosyl-L-methionine + Farnesyl diphosphate + Fe2+ + 2-Demethylmenaquinol 8 + Cob(I)alamin + ATP + Protoheme + H2O + 3 (2,3-Dihydroxybenzoyl)adenylate → Nicotinamide adenine dinucleotide - reduced + 15 H+ + Nicotinamide adenine dinucleotide phosphate + Siroheme + Menaquinol 8 + p-Cresol + Inorganic triphosphate + dehydroglycine + L-Methionine + 5'-Deoxyadenosine + Diphosphate + Enterochelin + Heme O + Adenosylcobalamin + 3 S-Adenosyl-L-homocysteine + 6 AMP in the cytoplasm. COFACTOR_3, no gene assigned.
- 5'-Deoxyadenosine + H2O → Adenine + 5'-deoxyribose in the cytoplasm. 5'-deoxyadenosine nuclosidase, encoded by mtn.
- Nicotinamide adenine dinucleotide phosphate - reduced + S-Adenosyl-L-methionine + IscS with bound sulfur + 5-amino-1-(5-phospho-D-ribosyl)imidazole + 3 ATP + dehydroglycine + 1-deoxy-D-xylulose 5-phosphate → Nicotinamide adenine dinucleotide phosphate + carbon monoxide + Formate + L-Methionine + Thiamine diphosphate + 5'-Deoxyadenosine + 2 ADP + IscS sulfur acceptor protein + H+ + AMP + CO2 + 2 Diphosphate + 2 H2O in the cytoplasm. THIAMIN, no gene assigned.
- IscS sulfur acceptor protein + L-Cysteine → L-Alanine + IscS with bound sulfur in the cytoplasm. ISC Cysteine desulfuration, encoded by iscS.
- [2Fe-2S] iron-sulfur cluster + 4 Nicotinamide adenine dinucleotide phosphate - reduced + L-Alanine + 3 S-Adenosyl-L-methionine + 2 Malonyl-[acyl-carrier protein] + IscS with bound sulfur + IscU scaffold protein + ATP + Malonyl-CoA → 2 acyl carrier protein + 4 Nicotinamide adenine dinucleotide phosphate + L-Methionine + IscS sulfur acceptor protein + Coenzyme A + 2 CO2 + 2 H+ + Methanol + 5'-Deoxyadenosine + ADP + S-Adenosyl-4-methylthio-2-oxobutanoate + Phosphate + Biotin + IscU with bound [2Fe-2S] cluster + H2O + S-Adenosyl-L-homocysteine in the cytoplasm. COFACTOR_11, no gene assigned.
- IscU with bound [2Fe-2S] cluster + 4 H+ → IscU scaffold protein + [2Fe-2S] iron-sulfur cluster in the cytoplasm. ISC [2Fe-2S] Transfer, encoded by iscA and iscU.
- Flavin adenine dinucleotide reduced + 2 IscS with bound sulfur + IscU scaffold protein + 2 Fe2+ → Flavin adenine dinucleotide oxidized + IscU with bound [2Fe-2S] cluster + 2 IscS sulfur acceptor protein + 6 H+ in the cytoplasm. ISC [2Fe-2S] Synthesis, encoded by cyaY and iscS and iscU.
- 2 Flavin adenine dinucleotide reduced + IscU with bound [2Fe-2S] cluster + 2 Fe2+ + 2 IscS with bound sulfur → 2 Flavin adenine dinucleotide oxidized + IscU scaffold protein + [4Fe-4S] iron-sulfur cluster + 2 IscS sulfur acceptor protein in the cytoplasm. COFACTOR_4, no gene assigned.
- Hydrogen peroxide + 2 [4Fe-4S] iron-sulfur cluster + 2 H+ → 2 [3Fe-4S] damaged iron-sulfur cluster + 2 Fe3+ + 2 H2O in the cytoplasm. iron-sulfur cluster damage (peroxide, spontaneous), spontaneous (no gene).
- [3Fe-4S] damaged iron-sulfur cluster + Fe2+ → [4Fe-4S] iron-sulfur cluster in the cytoplasm. iron-sulfur cluster repair, encoded by ytfE.
- 2 S-Adenosyl-L-methionine + [4Fe-4S] iron-sulfur cluster + 2 H+ + Nicotinamide adenine dinucleotide + Octanoyl-ACP (n-C8:0ACP) → Nicotinamide adenine dinucleotide - reduced + 2 L-Methionine + acyl carrier protein + 2 Fe2+ + 2 5'-Deoxyadenosine + [2Fe-2S] iron-sulfur cluster + lipoate (protein bound) in the cytoplasm. COFACTOR_8, no gene assigned.
- Nicotinamide adenine dinucleotide - reduced + MoaD Protein with carboxylate + ATP + H+ + IscS with bound sulfur → Diphosphate + MoaD Protein with thiocarboxylate + AMP + Nicotinamide adenine dinucleotide + IscS sulfur acceptor protein in the cytoplasm. MOLYBDOPTERIN_3, no gene assigned.
- H2O + Cu2+ + ATP + GTP + 2 MoaD Protein with thiocarboxylate → 2 Diphosphate + 2 MoaD Protein with carboxylate + adenylated molybdopterin + 4 H+ in the cytoplasm. MOLYBDOPTERIN_1, no gene assigned.
- adenylated molybdopterin + 2 H+ + Molybdate → AMP + molybdenum cofactor + Cu2+ + H2O in the cytoplasm. molybdenum cofactor synthase, encoded by moeA.
- molybdenum cofactor + adenylated molybdopterin + 2 H+ + 2 GTP → 2 Diphosphate + Cu2+ + bis-molybdopterin guanine dinucleotide + AMP in the cytoplasm. COFACTOR_5, no gene assigned.
- 2 molybdenum cofactor + CTP + 2 H+ + GTP → 2 Diphosphate + molybdopterin cytosine dinucleotide + molybdopterin guanine dinucleotide in the cytoplasm. MOLYBDOPTERIN_2, no gene assigned.
- Pyruvate + Glyceraldehyde 3-phosphate + H+ → 1-deoxy-D-xylulose 5-phosphate + CO2 in the cytoplasm. 1-deoxy-D-xylulose 5-phosphate synthase (EC 2.2.1.7), encoded by dxs.
- 2 Flavodoxin reduced + Nicotinamide adenine dinucleotide phosphate - reduced + ATP + 2 H+ + CTP + 1-deoxy-D-xylulose 5-phosphate → Nicotinamide adenine dinucleotide phosphate + ADP + CMP + 1-hydroxy-2-methyl-2-(E)-butenyl 4-diphosphate + Diphosphate + 2 flavodoxin semi oxidized + H2O in the cytoplasm. COFACTOR_7, no gene assigned.
- Nicotinamide adenine dinucleotide - reduced + 1-hydroxy-2-methyl-2-(E)-butenyl 4-diphosphate + H+ → Isopentenyl diphosphate + Nicotinamide adenine dinucleotide + H2O in the cytoplasm. 1-hydroxy-2-methyl-2-(E)-butenyl 4-diphosphate reductase (ipdp) (EC 1.17.1.2), encoded by ispH.
- 5 Isopentenyl diphosphate + Farnesyl diphosphate → 5 Diphosphate + all-trans-Octaprenyl diphosphate in the cytoplasm. Octaprenyl pyrophosphate synthase (EC 2.5.1.90), encoded by ispB.
- 1.5 O2 + chorismate + all-trans-Octaprenyl diphosphate + 3 S-Adenosyl-L-methionine → 2 H+ + CO2 + Pyruvate + Diphosphate + 3 S-Adenosyl-L-homocysteine + Ubiquinol-8 in the cytoplasm. COFACTOR_9, no gene assigned.
- 8 Isopentenyl diphosphate + Farnesyl diphosphate → 8 Diphosphate + Undecaprenyl diphosphate in the cytoplasm. Undecaprenyl diphosphate synthase (EC 2.5.1, 2.5.1.31, 2.5.1.), encoded by ispU.
- 2 Isopentenyl diphosphate + Nicotinamide adenine dinucleotide - reduced + 1-hydroxy-2-methyl-2-(E)-butenyl 4-diphosphate + H+ → 2 Diphosphate + Farnesyl diphosphate + Nicotinamide adenine dinucleotide + H2O in the cytoplasm. COFACTOR_6, no gene assigned.
- D-Erythrose 4-phosphate + L-Glutamate + 1-deoxy-D-xylulose 5-phosphate + 4 Nicotinamide adenine dinucleotide → 4 Nicotinamide adenine dinucleotide - reduced + Phosphate + 5 H+ + Pyridoxal 5'-phosphate + CO2 + H2O + 2-Oxoglutarate in the cytoplasm. VITB6, no gene assigned.
- Isochorismate + 4 Porphobilinogen + 2 ATP + H+ + H2O + Nicotinamide adenine dinucleotide + L-Serine → Nicotinamide adenine dinucleotide - reduced + L-seryl-AMP + 4 Ammonium + Pyruvate + 2 Diphosphate + (2,3-Dihydroxybenzoyl)adenylate + Uroporphyrinogen III in the cytoplasm. COFACTOR_10, no gene assigned.
- Nicotinamide adenine dinucleotide phosphate + H2O → Phosphate + Nicotinamide adenine dinucleotide in the cytoplasm. NADP phosphatase (EC 3.1.3.-, 3.1.3.1, 3.1.3.2), no gene assigned.
- Glycine + 2 ATP + L-Glutamate + L-Cysteine → 2 H+ + 2 ADP + Reduced glutathione + 2 Phosphate in the cytoplasm. GTHSYN, no gene assigned.
- ATP + Nicotinamide adenine dinucleotide phosphate - reduced + H+ + L-Glutamate → Diphosphate + 5-Amino-4-oxopentanoate + Nicotinamide adenine dinucleotide phosphate + AMP in the cytoplasm. COFACTOR_1, no gene assigned.
- 2 5-Amino-4-oxopentanoate → Porphobilinogen + H+ + 2 H2O in the cytoplasm. porphobilinogen synthase (EC 4.2.1.24), encoded by hemB.
- L-Glutamine + 2 ATP + chorismate + 3 H2O + GTP → 7,8-Dihydrofolate + ADP + Formate + 5 H+ + AMP + 2 Phosphate + Pyruvate + 2 Diphosphate + Glycolaldehyde in the cytoplasm. THFSYN, no gene assigned.
- 7,8-Dihydrofolate + Nicotinamide adenine dinucleotide phosphate - reduced + H+ → 5,6,7,8-Tetrahydrofolate + Nicotinamide adenine dinucleotide phosphate in the cytoplasm. dihydrofolate reductase (EC 1.5.1.3), encoded by folM or folA.
- 3 ATP + Ammonium + Dihydroxyacetone phosphate + O2 + 5-Phospho-alpha-D-ribose 1-diphosphate + L-Aspartate → Nicotinamide adenine dinucleotide phosphate + ADP + CO2 + AMP + Hydrogen peroxide + Phosphate + 3 Diphosphate + 2 H2O in the cytoplasm. NADSYN_aerobic, no gene assigned.
- Nicotinamide adenine dinucleotide phosphate - reduced + L-Cysteine + CTP + L-Aspartate + 5,10-Methylenetetrahydrofolate + 3-Methyl-2-oxobutanoate + 4 ATP + H2O → Nicotinamide adenine dinucleotide phosphate + 5,6,7,8-Tetrahydrofolate + Coenzyme A + CMP + 2 ADP + AMP + 3 Diphosphate + 2 CO2 in the cytoplasm. COASYN, no gene assigned.
- 4-(1-D-Ribitylamino)-5-aminouracil + D-Ribulose 5-phosphate → 2 H2O + Formate + H+ + 6,7-Dimethyl-8-(1-D-ribityl)lumazine + Phosphate in the cytoplasm. FADSYN_2, no gene assigned.
- Nicotinamide adenine dinucleotide phosphate - reduced + 2 6,7-Dimethyl-8-(1-D-ribityl)lumazine + GTP + 5 H2O → Nicotinamide adenine dinucleotide phosphate + Formate + 2 4-(1-D-Ribitylamino)-5-aminouracil + Ammonium + Phosphate + Diphosphate + Riboflavin in the cytoplasm. FADSYN_1, no gene assigned.
- 2 ATP + Riboflavin → Flavin adenine dinucleotide oxidized + Diphosphate + ADP in the cytoplasm. FADSYN_3, no gene assigned.

Genes: mtn, folM, folA, dxs, fre, ytfE, cyaY, iscS, iscU, iscA, menF, ispH, moeA, ispB, hemB, ispU